A KEGG organism pathway
Organism: Chryseobacterium nakagawai (Prokaryotes > Bacteria > Bacteroidota > Chryseobacterium)
Genes are placed on KEGG's reference pathway by orthology. The organism may not use every step.

Reaction sequence 1
(1) Acetyl-[acyl-carrier protein] + Malonyl-[acyl-carrier protein] => Acetoacetyl-[acp]. Acetyl-[acyl-carrier protein] + Malonyl-[acyl-carrier protein] <=> Acetoacetyl-[acp] + CO2 + Acyl-carrier protein (R04355, EC 2.3.1.179, 2.3.1.41). Catalysed by 3-oxoacyl-[acyl-carrier-protein] synthase I: EG343_12470; 3-oxoacyl-[acyl-carrier-protein] synthase II: fabF (EG343_11420), EG343_12410, fabF (EG343_15300).
(2) Acetoacetyl-[acp] => (3R)-3-Hydroxybutanoyl-[acyl-carrier protein]. (3R)-3-Hydroxybutanoyl-[acyl-carrier protein] + NADP+ <=> Acetoacetyl-[acp] + NADPH + H+ (R04533, EC 1.1.1.100). Catalysed by 3-oxoacyl-[acyl-carrier protein] reductase: fabG (EG343_12475), fabG (EG343_14090), EG343_24260.
(3) (3R)-3-Hydroxybutanoyl-[acyl-carrier protein] => But-2-enoyl-[acyl-carrier protein]. (3R)-3-Hydroxybutanoyl-[acyl-carrier protein] <=> But-2-enoyl-[acyl-carrier protein] + H2O (R04428, EC 4.2.1.59). Catalysed by 3-hydroxyacyl-[acyl-carrier-protein] dehydratase: EG343_12355, EG343_12360, EG343_12435; UDP-3-O-[3-hydroxymyristoyl] N-acetylglucosamine deacetylase / 3-hydroxyacyl-[acyl-carrier-protein] dehydratase: EG343_08370.
(4) But-2-enoyl-[acyl-carrier protein] => Butyryl-[acp]. Butyryl-[acp] + NAD+ <=> But-2-enoyl-[acyl-carrier protein] + NADH + H+ (R04429, EC 1.3.1.9). Catalysed by enoyl-[acyl-carrier protein] reductase I: EG343_00035; enoyl-[acyl-carrier protein] reductase II: EG343_20260. Alternatively: Butyryl-[acp] + NADP+ <=> But-2-enoyl-[acyl-carrier protein] + NADPH + H+ (R04430, EC 1.3.1.10). Catalysed by enoyl-[acyl-carrier protein] reductase I: EG343_00035.
(5) Butyryl-[acp] + Malonyl-[acyl-carrier protein] => 3-Oxohexanoyl-[acp]. Butyryl-[acp] + Malonyl-[acyl-carrier protein] <=> 3-Oxohexanoyl-[acp] + CO2 + Acyl-carrier protein (R04952, EC 2.3.1.179, 2.3.1.41). Catalysed by 3-oxoacyl-[acyl-carrier-protein] synthase I: EG343_12470; 3-oxoacyl-[acyl-carrier-protein] synthase II: fabF, EG343_12410.
(6) 3-Oxohexanoyl-[acp] => (3R)-3-Hydroxyhexanoyl-[acyl-carrier protein]. (3R)-3-Hydroxyhexanoyl-[acyl-carrier protein] + NADP+ <=> 3-Oxohexanoyl-[acp] + NADPH + H+ (R04953, EC 1.1.1.100). Catalysed by 3-oxoacyl-[acyl-carrier protein] reductase: fabG, EG343_24260.
(7) (3R)-3-Hydroxyhexanoyl-[acyl-carrier protein] => trans-Hex-2-enoyl-[acp]. (3R)-3-Hydroxyhexanoyl-[acyl-carrier protein] <=> trans-Hex-2-enoyl-[acp] + H2O (R04954, EC 4.2.1.59). Catalysed by 3-hydroxyacyl-[acyl-carrier-protein] dehydratase: EG343_12355, EG343_12360, EG343_12435; UDP-3-O-[3-hydroxymyristoyl] N-acetylglucosamine deacetylase / 3-hydroxyacyl-[acyl-carrier-protein] dehydratase: EG343_08370.
(8) trans-Hex-2-enoyl-[acp] => Hexanoyl-[acp]. Hexanoyl-[acp] + NAD+ <=> trans-Hex-2-enoyl-[acp] + NADH + H+ (R04955, EC 1.3.1.9). Catalysed by enoyl-[acyl-carrier protein] reductase I: EG343_00035; enoyl-[acyl-carrier protein] reductase II: EG343_20260. Alternatively: Hexanoyl-[acp] + NADP+ <=> trans-Hex-2-enoyl-[acp] + NADPH + H+ (R04956, EC 1.3.1.10). Catalysed by enoyl-[acyl-carrier protein] reductase I: EG343_00035.
(9) Hexanoyl-[acp] + Malonyl-[acyl-carrier protein] => 3-Oxooctanoyl-[acp]. Hexanoyl-[acp] + Malonyl-[acyl-carrier protein] <=> 3-Oxooctanoyl-[acp] + CO2 + Acyl-carrier protein (R04957, EC 2.3.1.179, 2.3.1.41). Catalysed by 3-oxoacyl-[acyl-carrier-protein] synthase I: EG343_12470; 3-oxoacyl-[acyl-carrier-protein] synthase II: fabF, EG343_12410.
(10) 3-Oxooctanoyl-[acp] => (3R)-3-Hydroxyoctanoyl-[acyl-carrier protein]. (3R)-3-Hydroxyoctanoyl-[acyl-carrier protein] + NADP+ <=> 3-Oxooctanoyl-[acp] + NADPH + H+ (R04536, EC 1.1.1.100). Catalysed by 3-oxoacyl-[acyl-carrier protein] reductase: fabG, EG343_24260.
(11) (3R)-3-Hydroxyoctanoyl-[acyl-carrier protein] => trans-Oct-2-enoyl-[acp]. (3R)-3-Hydroxyoctanoyl-[acyl-carrier protein] <=> trans-Oct-2-enoyl-[acp] + H2O (R04537, EC 4.2.1.59). Catalysed by 3-hydroxyacyl-[acyl-carrier-protein] dehydratase: EG343_12355, EG343_12360, EG343_12435; UDP-3-O-[3-hydroxymyristoyl] N-acetylglucosamine deacetylase / 3-hydroxyacyl-[acyl-carrier-protein] dehydratase: EG343_08370.
(12) trans-Oct-2-enoyl-[acp] => Octanoyl-[acp]. Octanoyl-[acp] + NAD+ <=> trans-Oct-2-enoyl-[acp] + NADH + H+ (R04958, EC 1.3.1.9). Catalysed by enoyl-[acyl-carrier protein] reductase I: EG343_00035; enoyl-[acyl-carrier protein] reductase II: EG343_20260. Alternatively: Octanoyl-[acp] + NADP+ <=> trans-Oct-2-enoyl-[acp] + NADPH + H+ (R04959, EC 1.3.1.10). Catalysed by enoyl-[acyl-carrier protein] reductase I: EG343_00035.
(13) Octanoyl-[acp] + Malonyl-[acyl-carrier protein] => 3-Oxodecanoyl-[acp]. Octanoyl-[acp] + Malonyl-[acyl-carrier protein] <=> 3-Oxodecanoyl-[acp] + CO2 + Acyl-carrier protein (R04960, EC 2.3.1.179, 2.3.1.41). Catalysed by 3-oxoacyl-[acyl-carrier-protein] synthase I: EG343_12470; 3-oxoacyl-[acyl-carrier-protein] synthase II: fabF, EG343_12410.
(14) 3-Oxodecanoyl-[acp] => (3R)-3-Hydroxydecanoyl-[acyl-carrier protein]. (3R)-3-Hydroxydecanoyl-[acyl-carrier protein] + NADP+ <=> 3-Oxodecanoyl-[acp] + NADPH (R04534, EC 1.1.1.100). Catalysed by 3-oxoacyl-[acyl-carrier protein] reductase: fabG, EG343_24260.
(15) (3R)-3-Hydroxydecanoyl-[acyl-carrier protein] => trans-Dec-2-enoyl-[acp]. (3R)-3-Hydroxydecanoyl-[acyl-carrier protein] <=> trans-Dec-2-enoyl-[acp] + H2O (R04535, EC 4.2.1.59). Catalysed by 3-hydroxyacyl-[acyl-carrier-protein] dehydratase: EG343_12355, EG343_12360, EG343_12435; UDP-3-O-[3-hydroxymyristoyl] N-acetylglucosamine deacetylase / 3-hydroxyacyl-[acyl-carrier-protein] dehydratase: EG343_08370.
(16) trans-Dec-2-enoyl-[acp] => Decanoyl-[acp]. Decanoyl-[acp] + NAD+ <=> trans-Dec-2-enoyl-[acp] + NADH + H+ (R04961, EC 1.3.1.9). Catalysed by enoyl-[acyl-carrier protein] reductase I: EG343_00035; enoyl-[acyl-carrier protein] reductase II: EG343_20260. Alternatively: Decanoyl-[acp] + NADP+ <=> trans-Dec-2-enoyl-[acp] + NADPH + H+ (R04962, EC 1.3.1.10). Catalysed by enoyl-[acyl-carrier protein] reductase I: EG343_00035.
(17) Decanoyl-[acp] + Malonyl-[acyl-carrier protein] => 3-Oxododecanoyl-[acp]. Decanoyl-[acp] + Malonyl-[acyl-carrier protein] <=> 3-Oxododecanoyl-[acp] + CO2 + Acyl-carrier protein (R04963, EC 2.3.1.179, 2.3.1.41). Catalysed by 3-oxoacyl-[acyl-carrier-protein] synthase I: EG343_12470; 3-oxoacyl-[acyl-carrier-protein] synthase II: fabF, EG343_12410.
(18) 3-Oxododecanoyl-[acp] => (3R)-3-Hydroxydodecanoyl-[acyl-carrier protein]. (3R)-3-Hydroxydodecanoyl-[acyl-carrier protein] + NADP+ <=> 3-Oxododecanoyl-[acp] + NADPH + H+ (R04964, EC 1.1.1.100). Catalysed by 3-oxoacyl-[acyl-carrier protein] reductase: fabG, EG343_24260.
(19) (3R)-3-Hydroxydodecanoyl-[acyl-carrier protein] => trans-Dodec-2-enoyl-[acp]. (3R)-3-Hydroxydodecanoyl-[acyl-carrier protein] <=> trans-Dodec-2-enoyl-[acp] + H2O (R04965, EC 4.2.1.59). Catalysed by 3-hydroxyacyl-[acyl-carrier-protein] dehydratase: EG343_12355, EG343_12360, EG343_12435; UDP-3-O-[3-hydroxymyristoyl] N-acetylglucosamine deacetylase / 3-hydroxyacyl-[acyl-carrier-protein] dehydratase: EG343_08370.
(20) trans-Dodec-2-enoyl-[acp] => Dodecanoyl-[acyl-carrier protein]. Dodecanoyl-[acyl-carrier protein] + NAD+ <=> trans-Dodec-2-enoyl-[acp] + NADH + H+ (R04724, EC 1.3.1.9). Catalysed by enoyl-[acyl-carrier protein] reductase I: EG343_00035; enoyl-[acyl-carrier protein] reductase II: EG343_20260. Alternatively: Dodecanoyl-[acyl-carrier protein] + NADP+ <=> trans-Dodec-2-enoyl-[acp] + NADPH + H+ (R04725, EC 1.3.1.10). Catalysed by enoyl-[acyl-carrier protein] reductase I: EG343_00035.
(21) Dodecanoyl-[acyl-carrier protein] + Malonyl-[acyl-carrier protein] => 3-Oxotetradecanoyl-[acp]. Dodecanoyl-[acyl-carrier protein] + Malonyl-[acyl-carrier protein] <=> 3-Oxotetradecanoyl-[acp] + CO2 + Acyl-carrier protein (R04726, EC 2.3.1.179, 2.3.1.41). Catalysed by 3-oxoacyl-[acyl-carrier-protein] synthase I: EG343_12470; 3-oxoacyl-[acyl-carrier-protein] synthase II: fabF, EG343_12410.
(22) 3-Oxotetradecanoyl-[acp] => (3R)-3-Hydroxytetradecanoyl-[acyl-carrier protein]. (3R)-3-Hydroxytetradecanoyl-[acyl-carrier protein] + NADP+ <=> 3-Oxotetradecanoyl-[acp] + NADPH + H+ (R04566, EC 1.1.1.100). Catalysed by 3-oxoacyl-[acyl-carrier protein] reductase: fabG, EG343_24260.
(23) (3R)-3-Hydroxytetradecanoyl-[acyl-carrier protein] => trans-Tetradec-2-enoyl-[acp]. (3R)-3-Hydroxytetradecanoyl-[acyl-carrier protein] <=> trans-Tetradec-2-enoyl-[acp] + H2O (R04568, EC 4.2.1.59). Catalysed by 3-hydroxyacyl-[acyl-carrier-protein] dehydratase: EG343_12355, EG343_12360, EG343_12435; UDP-3-O-[3-hydroxymyristoyl] N-acetylglucosamine deacetylase / 3-hydroxyacyl-[acyl-carrier-protein] dehydratase: EG343_08370.
(24) trans-Tetradec-2-enoyl-[acp] => Tetradecanoyl-[acp]. Tetradecanoyl-[acp] + NAD+ <=> trans-Tetradec-2-enoyl-[acp] + NADH + H+ (R04966, EC 1.3.1.9). Catalysed by enoyl-[acyl-carrier protein] reductase I: EG343_00035; enoyl-[acyl-carrier protein] reductase II: EG343_20260. Alternatively: Tetradecanoyl-[acp] + NADP+ <=> trans-Tetradec-2-enoyl-[acp] + NADPH + H+ (R04967, EC 1.3.1.10). Catalysed by enoyl-[acyl-carrier protein] reductase I: EG343_00035.
(25) Tetradecanoyl-[acp] + Malonyl-[acyl-carrier protein] => 3-Oxohexadecanoyl-[acp]. Tetradecanoyl-[acp] + Malonyl-[acyl-carrier protein] <=> 3-Oxohexadecanoyl-[acp] + CO2 + Acyl-carrier protein (R04968, EC 2.3.1.179, 2.3.1.41). Catalysed by 3-oxoacyl-[acyl-carrier-protein] synthase I: EG343_12470; 3-oxoacyl-[acyl-carrier-protein] synthase II: fabF, EG343_12410.
(26) 3-Oxohexadecanoyl-[acp] => (3R)-3-Hydroxypalmitoyl-[acyl-carrier protein]. (3R)-3-Hydroxypalmitoyl-[acyl-carrier protein] + NADP+ <=> 3-Oxohexadecanoyl-[acp] + NADPH + H+ (R04543, EC 1.1.1.100). Catalysed by 3-oxoacyl-[acyl-carrier protein] reductase: fabG, EG343_24260.
(27) (3R)-3-Hydroxypalmitoyl-[acyl-carrier protein] => trans-Hexadec-2-enoyl-[acp]. (3R)-3-Hydroxypalmitoyl-[acyl-carrier protein] <=> trans-Hexadec-2-enoyl-[acp] + H2O (R04544, EC 4.2.1.59). Catalysed by 3-hydroxyacyl-[acyl-carrier-protein] dehydratase: EG343_12355, EG343_12360, EG343_12435; UDP-3-O-[3-hydroxymyristoyl] N-acetylglucosamine deacetylase / 3-hydroxyacyl-[acyl-carrier-protein] dehydratase: EG343_08370.
(28) trans-Hexadec-2-enoyl-[acp] => Hexadecanoyl-[acp]. Hexadecanoyl-[acp] + NAD+ <=> trans-Hexadec-2-enoyl-[acp] + NADH + H+ (R04969, EC 1.3.1.9). Catalysed by enoyl-[acyl-carrier protein] reductase I: EG343_00035; enoyl-[acyl-carrier protein] reductase II: EG343_20260. Alternatively: Hexadecanoyl-[acp] + NADP+ <=> trans-Hexadec-2-enoyl-[acp] + NADPH + H+ (R04970, EC 1.3.1.10). Catalysed by enoyl-[acyl-carrier protein] reductase I: EG343_00035.

Reaction sequence 2 (genes listed for only part of it)
(1) Acetyl-CoA => Malonyl-CoA. ATP + Acetyl-CoA + HCO3- <=> ADP + Orthophosphate + Malonyl-CoA (R00742, EC 6.4.1.2). Catalysed by acetyl-CoA carboxylase, biotin carboxylase subunit: accC (EG343_11830); acetyl-CoA carboxylase carboxyl transferase subunit alpha: EG343_11875; acetyl-CoA carboxylase carboxyl transferase subunit beta: accD (EG343_14355); acetyl-CoA carboxylase biotin carboxyl carrier protein: accB (EG343_11825).
(2) Malonyl-CoA => Malonyl-[acyl-carrier protein]. Malonyl-CoA + Acyl-carrier protein <=> CoA + Malonyl-[acyl-carrier protein] (R01626, EC 2.3.1.39). Catalysed by [acyl-carrier-protein] S-malonyltransferase: fabD (EG343_16000).
(3) From the substrate of step 1: Acetyl-CoA => Acetyl-[acyl-carrier protein]. Reaction R01624. No gene is listed for this step.
(4) Acetyl-[acyl-carrier protein] + Malonyl-[acyl-carrier protein] => Acetoacetyl-[acp]. Reaction R04355 (EG343_12470, fabF, EG343_12410), as in step 1 of reaction sequence 1.
* Alternative to steps 3-4: Acetyl-CoA + Malonyl-[acyl-carrier protein] => Acetoacetyl-[acp]. Acetyl-CoA + Malonyl-[acyl-carrier protein] <=> Acetoacetyl-[acp] + CoA + CO2 (R10707, EC 2.3.1.180). Catalysed by 3-oxoacyl-[acyl-carrier-protein] synthase III: EG343_00635, EG343_01470, EG343_06770, EG343_12350, EG343_15775, EG343_23210.

Further reactions
* (S)-3-Hydroxyhexadecanoyl-CoA <=> 3-Oxopalmitoyl-CoA. (S)-3-Hydroxyhexadecanoyl-CoA + NAD+ <=> 3-Oxopalmitoyl-CoA + NADH + H+ (R04737, EC 1.1.1.35). Catalysed by 3-hydroxyacyl-CoA dehydrogenase: EG343_00545.
* 3-Oxopalmitoyl-CoA <=> Tetradecanoyl-CoA + Acetyl-CoA. Tetradecanoyl-CoA + Acetyl-CoA <=> CoA + 3-Oxopalmitoyl-CoA (R03991, EC 2.3.1.16). Catalysed by acetyl-CoA acyltransferase: EG343_00535.
* (S)-3-Hydroxytetradecanoyl-CoA <=> 3-Oxotetradecanoyl-CoA. (S)-3-Hydroxytetradecanoyl-CoA + NAD+ <=> 3-Oxotetradecanoyl-CoA + NADH (R04739, EC 1.1.1.35). Catalysed by 3-hydroxyacyl-CoA dehydrogenase: EG343_00545.
* 3-Oxotetradecanoyl-CoA <=> Lauroyl-CoA + Acetyl-CoA. Lauroyl-CoA + Acetyl-CoA <=> CoA + 3-Oxotetradecanoyl-CoA (R03858, EC 2.3.1.16). Catalysed by acetyl-CoA acyltransferase: EG343_00535.
* (S)-3-Hydroxydodecanoyl-CoA <=> 3-Oxododecanoyl-CoA. (S)-3-Hydroxydodecanoyl-CoA + NAD+ <=> 3-Oxododecanoyl-CoA + NADH + H+ (R04741, EC 1.1.1.35). Catalysed by 3-hydroxyacyl-CoA dehydrogenase: EG343_00545.
* 3-Oxododecanoyl-CoA <=> Decanoyl-CoA + Acetyl-CoA. Decanoyl-CoA + Acetyl-CoA <=> CoA + 3-Oxododecanoyl-CoA (R04742, EC 2.3.1.16). Catalysed by acetyl-CoA acyltransferase: EG343_00535.
* (S)-Hydroxydecanoyl-CoA <=> 3-Oxodecanoyl-CoA. (S)-Hydroxydecanoyl-CoA + NAD+ <=> 3-Oxodecanoyl-CoA + NADH + H+ (R04743, EC 1.1.1.35). Catalysed by 3-hydroxyacyl-CoA dehydrogenase: EG343_00545.
* 3-Oxodecanoyl-CoA <=> Octanoyl-CoA + Acetyl-CoA. Octanoyl-CoA + Acetyl-CoA <=> CoA + 3-Oxodecanoyl-CoA (R03778, EC 2.3.1.16). Catalysed by acetyl-CoA acyltransferase: EG343_00535.
* (S)-3-Hydroxyoctanoyl-CoA <=> 3-Oxooctanoyl-CoA. (S)-3-Hydroxyoctanoyl-CoA + NAD+ <=> 3-Oxooctanoyl-CoA + NADH + H+ (R04745, EC 1.1.1.35). Catalysed by 3-hydroxyacyl-CoA dehydrogenase: EG343_00545.
* 3-Oxooctanoyl-CoA <=> Hexanoyl-CoA + Acetyl-CoA. Hexanoyl-CoA + Acetyl-CoA <=> CoA + 3-Oxooctanoyl-CoA (R04747, EC 2.3.1.16). Catalysed by acetyl-CoA acyltransferase: EG343_00535.
* (S)-Hydroxyhexanoyl-CoA <=> 3-Oxohexanoyl-CoA. (S)-Hydroxyhexanoyl-CoA + NAD+ <=> 3-Oxohexanoyl-CoA + NADH + H+ (R04748, EC 1.1.1.35). Catalysed by 3-hydroxyacyl-CoA dehydrogenase: EG343_00545.
* 3-Oxohexanoyl-CoA <=> Butanoyl-CoA + Acetyl-CoA. Acetyl-CoA + Butanoyl-CoA <=> CoA + 3-Oxohexanoyl-CoA (R01177, EC 2.3.1.16, 2.3.1.9). Catalysed by acetyl-CoA C-acetyltransferase: EG343_00305, EG343_02540, EG343_15305; acetyl-CoA acyltransferase: EG343_00535.
* (S)-3-Hydroxybutanoyl-CoA <=> Acetoacetyl-CoA. (S)-3-Hydroxybutanoyl-CoA + NAD+ <=> Acetoacetyl-CoA + NADH + H+ (R01975, EC 1.1.1.35). Catalysed by 3-hydroxyacyl-CoA dehydrogenase: EG343_00545.
* Acetoacetyl-CoA <=> Acetyl-CoA. 2 Acetyl-CoA <=> CoA + Acetoacetyl-CoA (R00238, EC 2.3.1.16, 2.3.1.9). Catalysed by acetyl-CoA C-acetyltransferase: EG343_00305, EG343_02540, EG343_15305; acetyl-CoA acyltransferase: EG343_00535.
* Hexadecanoic acid => Palmitoyl-CoA. ATP + Hexadecanoic acid + CoA <=> AMP + Palmitoyl-CoA + Diphosphate (R01280, EC 6.2.1.3). Catalysed by long-chain-fatty-acid---CoA ligase: EG343_07050, EG343_22495.
* Hexadecanoyl-[acp] => 3-Oxostearoyl-[acp]. Hexadecanoyl-[acp] + Malonyl-[acyl-carrier protein] <=> 3-Oxostearoyl-[acp] + Acyl-carrier protein + CO2 (R07762, EC 2.3.1.179, 2.3.1.41). Catalysed by 3-oxoacyl-[acyl-carrier-protein] synthase I: EG343_12470; 3-oxoacyl-[acyl-carrier-protein] synthase II: fabF, EG343_12410.
* 3-Oxostearoyl-[acp] => (3R)-3-Hydroxyoctadecanoyl-[acyl-carrier protein]. 3-Oxostearoyl-[acp] + NADPH + H+ <=> (3R)-3-Hydroxyoctadecanoyl-[acyl-carrier protein] + NADP+ (R07763, EC 1.1.1.100). Catalysed by 3-oxoacyl-[acyl-carrier protein] reductase: fabG, EG343_24260.
* (3R)-3-Hydroxyoctadecanoyl-[acyl-carrier protein] => (2E)-Octadecenoyl-[acp]. (3R)-3-Hydroxyoctadecanoyl-[acyl-carrier protein] <=> (2E)-Octadecenoyl-[acp] + H2O (R07764, EC 2.3.1.-, 4.2.1.-). Catalysed by 3-hydroxyacyl-[acyl-carrier-protein] dehydratase: EG343_12355, EG343_12360, EG343_12435.
* (2E)-Octadecenoyl-[acp] => Octadecanoyl-[acyl-carrier protein]. (2E)-Octadecenoyl-[acp] + NADH + H+ <=> Octadecanoyl-[acyl-carrier protein] + NAD+ (R07765, EC 1.3.1.9). Catalysed by enoyl-[acyl-carrier protein] reductase I: EG343_00035; enoyl-[acyl-carrier protein] reductase II: EG343_20260.
* Links Octadecanoyl-[acyl-carrier protein] and Oleoyl-[acyl-carrier protein]. Octadecanoyl-[acyl-carrier protein] + 2 Reduced ferredoxin + Oxygen + 2 H+ <=> Oleoyl-[acyl-carrier protein] + 2 Oxidized ferredoxin + 2 H2O (R03370, EC 1.14.19.2). Catalysed by acyl-[acyl-carrier protein] desaturase: EG343_00100.

This pathway is Fatty acid metabolism - Chryseobacterium nakagawai.
KEGG pathway cnk01212
Class: Pathway map

Modules complete in this genome
* beta-Oxidation, acyl-CoA synthesis (M00086)
* Fatty acid biosynthesis, initiation (M00082)
* Fatty acid biosynthesis, elongation (M00083)
